Burkholderia.gladioli_13_model (LanCong07/maize): Valine, leucine and isoleucine degradation
Organism: Burkholderia gladioli
6 reactions and 1 gene.
The model file names no subsystems; reactions are grouped by the subsystem or pathway that their identifiers have in BiGG, VMH, KEGG or MetaCyc, so a group may be only a fragment of its pathway.

1. 2 Methylprop 2 enoyl CoA  2 Methylbut 2 enoyl CoA, EC 4.2.1.17
   Trans-2-Methylbut-2-enoyl-CoA + H2O => (S)-3-Hydroxy-2-methylbutyryl-CoA  (cytosol)
   Rhea 31119, 31120; KEGG R04204; MetaNetX MNXR97894

2. 3 hydroxyacyl CoA dehydrogenase  2 Methylacetoacetyl CoA, EC 1.1.1.178, 1.1.1.35
   (S)-3-Hydroxy-2-methylbutyryl-CoA + NAD+ <=> 2-Methyl-3-acetoacetyl-CoA + H+ + NADH  (cytosol)
   Rhea 13281, 13282; KEGG R04203; MetaNetX MNXR100550

3. 2-Methylacetyl-CoA thiolase, EC 2.3.1.16, 2.3.1.9
   2-Methyl-3-acetoacetyl-CoA + CoA => Acetyl-CoA + Propanoyl-CoA  (cytosol)
   Rhea 30719, 30720; KEGG R00927; MetaNetX MNXR95195

4. Methylcrotonoyl-CoA carboxylase, EC 6.4.1.4
   3-Methylbut-2-enoyl-CoA + ATP + Bicarbonate => 3-Methylglutaconyl-CoA + ADP + H+ + Phosphate  (cytosol)
   Genes: bin2_fa_59
   KEGG R04138; MetaNetX MNXR101411

5. Methylglutaconyl-CoA hydratase, EC 4.2.1.18
   3-Methylglutaconyl-CoA + H2O <=> Hydroxymethylglutaryl CoA  (cytosol)
   MetaNetX MNXR101513

6. 2-oxoisovalerate dehydrogenase (acylating; 4-methyl-2-oxopentaoate), EC 1.2.1.25
   4-Methyl-2-oxopentanoate + CoA + NAD+ <=> CO2 + Isovaleryl-CoA + NADH  (cytosol)
   Rhea 25177, 25178; KEGG R01651; MetaNetX MNXR102172